EMBL GEMs Ruminococcus gnavus AGR2154: Membrane Lipid Metabolism
Organism: Ruminococcus gnavus AGR2154
6 reactions and 4 genes.
The model file names no subsystems; reactions are grouped by the subsystem or pathway that their identifiers have in BiGG, VMH, KEGG or MetaCyc, so a group may be only a fragment of its pathway.

- Acetyl-CoA + ATP + Bicarbonate -> ADP + H+ + Malonyl-CoA + Phosphate in the cytosol. Acetyl-CoA carboxylase (EC 6.4.1.2), no gene assigned.
- Acyl carrier protein + Malonyl-CoA <-> Coenzyme A + Malonyl-[acyl-carrier protein] in the cytosol. Malonyl-CoA-ACP transacylase (EC 2.3.1.86), encoded by WP_004843869.1 and WP_024854100.1.
- Acetyl-ACP + H+ + Malonyl-[acyl-carrier protein] -> Acyl carrier protein + Acetoacetyl-ACP + CO2 in the cytosol. Beta-ketoacyl-ACP synthase (EC 2.3.1.86), encoded by WP_024854097.1 or WP_024854101.1.
- Acyl carrier protein + Acetyl-CoA <-> Acetyl-ACP + Coenzyme A in the cytosol. Acetyl-CoA ACP transacylase (EC 2.3.1.86), encoded by WP_024854097.1 or (WP_004843869.1 and WP_024854097.1).
- Acetyl-CoA + H+ + Malonyl-[acyl-carrier protein] -> Acetoacetyl-ACP + CO2 + Coenzyme A in the cytosol. Beta-ketoacyl-ACP synthase (2) (EC 2.3.1.180), encoded by WP_024854097.1.
- H+ + Malonyl-[acyl-carrier protein] -> Acetyl-ACP + CO2 in the cytosol. Malonyl-ACP decarboxylase (EC 4.1.1.87), encoded by WP_024854097.1.

Genes: WP_024854097.1, WP_004843869.1, WP_024854101.1, WP_024854100.1